Pyruvate metabolism in an organism or community that the file does not name
Subsystem of iGD1575 (diCenzo-GC/Tn-Core), a genome-scale metabolic model of an organism or community that the file does not name. It holds 10 reactions and 16 genes.
The model file names no subsystems; reactions are grouped by the subsystem or pathway that their identifiers have in BiGG, VMH, KEGG or MetaCyc, so a group may be only a fragment of its pathway.

reaction | equation | compartment | EC | gene rule | PMID
S Lactoylglutathione methylglyoxal lyase isomerizing | (R)-S-Lactoylglutathione <-> GSH + 2-Oxopropanal | cytosol | 4.4.1.5 | smc00290 | -
(S)-lactaldehyde:NAD+ oxidoreductase | H2O + NAD + L-Lactaldehyde <-> 2 H+ + NADH + L-Lactate | cytosol | 1.2.1.-, 1.2.1.21, 1.2.1.22 | (smc04385 or smb20891) or (smc02322 and smc02322) | -
(S)-Lactate:ferricytochrome-c 2-oxidoreductase | L-Lactate + 2 Cytochrome c3+ <-> 2 H+ + Pyruvate + 2 Cytochrome c2+ | cytosol | 1.1.2.3 | smc01740 or smc01712 or smb20850 | -
ATP:pyruvate,orthophosphate phosphotransferase | H+ + ATP + Phosphate + Pyruvate <-> PPi + Phosphoenolpyruvate + AMP | cytosol | 2.7.9.1 | smc00025 | -
(R)-Lactate:ferricytochrome-c 2-oxidoreductase | D-Lactate + Cytochrome c3+ <-> H+ + Pyruvate + Cytochrome c2+ | cytosol | 1.1.2.4 | smc01455 | -
L-Malate glyoxylate-lyase (CoA-acetylating) | Acetyl-CoA + H2O + Glyoxalate -> H+ + CoA + L-Malate | cytosol | 2.3.3.9, 4.1.3.2 | smc02581 | -
(S)-Malate:NADP+ oxidoreductase(oxaloacetate-decarboxylating) | NADP + L-Malate -> CO2 + NADPH + Pyruvate | cytosol | 1.1.1.40 | smc01126 | -
(S)-Malate:NADP+ oxidoreductase(oxaloacetate-decarboxylating) | NAD + L-Malate -> CO2 + NADH + Pyruvate | cytosol | 1.1.1.38, 1.1.1.39 | smc00169 | -
S-(2-Hydroxyacyl)glutathione hydrolase | H2O + (R)-S-Lactoylglutathione -> H+ + GSH + D-Lactate | cytosol | 3.1.2.6 | smc00708 or smb20991 or smb20992 | -
Acetyl phosphate phosphohydrolase | Acetylphosphate + H2O -> 2 H+ + Acetate + Phosphate | cytosol | 3.6.1.7 | smb20590 | -

Genes: smc00290, smc04385, smb20891, smc02322, smc02581, smc00708, smb20991, smb20992, smc01126, smb20590, smc01740, smc01712, smb20850, smc00169, smc00025, smc01455